SRR9219891.asm1 (Gibbons-Lab/2021_microbiome_course_data): Xenobiotic tolerance
Organism: an organism or community that the file does not name
11 reactions and 6 genes.
The model file names no subsystems; reactions are grouped by the subsystem or pathway that their identifiers have in BiGG, VMH, KEGG or MetaCyc, so a group may be only a fragment of its pathway.

reaction | equation | compartment | EC | gene rule | PMID
TNT nitroreductase 4 Hydroxylamino 2 6 dinitrotoluene | H+ + 2 NADPH + 2 4 6 Trinitrotoluene → 4 Hydroxylamino 2 6 dinitrotoluene + H2O + 2 NADP+ | cytosol | - | k141_111_112 or k141_117_24 or k141_22_195 | -
2 4 6 dinitrotoluene meisenheimer dihydrideTNT derived hydroxylamines condensation | 4 Hydroxylamino 2 6 dinitrotoluene + 2 4 6 trinitrotoluene Meisenheimer dihydride complex → N N bis 3 5 dinitrotolyl amine + H2O + Nitrite | cytosol | - | none (spontaneous) | -
N N bis 3 5 dinitrotolyl  amine extrusion pump | N N bis 3 5 dinitrotolyl amine [cytosol] + H+ [periplasm] → N N bis 3 5 dinitrotolyl amine [extracellular space] + H+ [cytosol] | several | - | k141_28_6 and k141_94_6 | -
TNT nitroreductase 4 Hydroxylamino 2 6 dinitrotoluene | H+ + 2 NADH + 2 4 6 Trinitrotoluene → 4 Hydroxylamino 2 6 dinitrotoluene + H2O + 2 NAD+ | cytosol | - | k141_111_112 or k141_52_170 | -
TNT nitroreductase 2 Hydroxylamino 4 6 dinitrotoluene | H+ + 2 NADPH + 2 4 6 Trinitrotoluene → 2 Hydroxylamino 4 6 dinitrotoluene + H2O + 2 NADP+ | cytosol | - | k141_111_112 or k141_22_195 | -
2 4 6 dinitrotoluene meisenheimer dihydrideTNT derived hydroxylamines condensation | 2 Hydroxylamino 4 6 dinitrotoluene + 2 4 6 trinitrotoluene Meisenheimer dihydride complex → N 2 methyl 3 5 dinitrophenyl 4 methyl 3 5 dinitroaniline + H2O + Nitrite | cytosol | - | none (spontaneous) | -
N  2 methyl 3 5 dinitrophenyl  4 methyl 3 5 dinitroaniline extrusion pump | N 2 methyl 3 5 dinitrophenyl 4 methyl 3 5 dinitroaniline [cytosol] + H+ [periplasm] → N 2 methyl 3 5 dinitrophenyl 4 methyl 3 5 dinitroaniline [extracellular space] + H+ [cytosol] | several | - | k141_28_6 and k141_94_6 | -
TNT nitroreductase 2 Hydroxylamino 4 6 dinitrotoluene | H+ + 2 NADH + 2 4 6 Trinitrotoluene → 2 Hydroxylamino 4 6 dinitrotoluene + H2O + 2 NAD+ | cytosol | - | k141_111_112 | -
TNT nitroreductase Meisenheimer monohydride complex forming | H+ + NADPH + 2 2 4 6 Trinitrotoluene → NADP+ + 2 2 4 6 Trinitrotoluene Meisenheimer monohydride complex | cytosol | - | k141_111_112 | -
TNT nitroreductase Meisenheimer dihydride complex forming | H+ + NADPH + 2 2 4 6 Trinitrotoluene Meisenheimer monohydride complex → NADP+ + 2 2 4 6 trinitrotoluene Meisenheimer dihydride complex | cytosol | - | k141_111_112 | -
2 4 6 trinitrotoluene extrusion pump | H+ [periplasm] + 2 4 6 Trinitrotoluene [cytosol] → H+ [cytosol] + 2 4 6 Trinitrotoluene [extracellular space] | several | - | k141_28_6 and k141_94_6 | -

Genes: k141_28_6, k141_94_6, k141_111_112, k141_117_24, k141_22_195, k141_52_170